One subsystem of Path2Models BMID000000140804, a genome-scale metabolic model of Jonesia denitrificans (strain ATCC 14870 / DSM 20603 / CIP 55134): 29 reactions and 41 genes.
The model assigns no subsystems; reactions are grouped by the KEGG pathway of their KEGG reaction, so a group may be only a fragment of its pathway. Arrows are two-way because the pipeline did not curate directions.

- beta-D-fructofuranose 6-phosphate(2-) <=> alpha-D-glucose 6-phosphate(2-) in the intracellular. alpha-D-Glucose 6-phosphate ketol-isomerase (EC 5.3.1.9), encoded by Jden_0370 or MetaCyc_GH77_379_MONOMER.
- alpha-D-glucose 6-phosphate(2-) <=> alpha-D-glucose 1-phosphate(2-) in the intracellular. alpha-D-Glucose 1-phosphate 1,6-phosphomutase (EC 5.4.2.10, 5.4.2.2, 5.4.2.5, 5.4.2.6, 5.4.2.8), encoded by Jden_0258 or MetaCyc_GH77_262_MONOMER or MetaCyc_GH77_858_MONOMER.
- H(+) + diphosphate(3-) + UDP-D-glucose(2-) <=> H(+) + UTP (3-) + alpha-D-glucose 1-phosphate(2-) in the intracellular. UTP:alpha-D-glucose-1-phosphate uridylyltransferase (EC 2.7.7.9), encoded by Jden_1273 or MetaCyc_GH77_1311_MONOMER.
- H(+) + ATP + alpha-D-glucose 1-phosphate(2-) <=> diphosphate(3-) + ADP-D-glucose in the intracellular. ATP:alpha-D-glucose-1-phosphate adenylyltransferase (EC 2.7.7.27), encoded by Jden_1172 or MetaCyc_GH77_1207_MONOMER.
- linear maltodextrin + ADP <=> ADP-D-glucose + linear maltodextrin in the intracellular. ADP-glucose:1,4-alpha-D-glucan 4-alpha-D-glucosyltransferase (EC 2.4.1.21), encoded by Jden_1173.
- linear maltodextrin <=> starch in the intracellular. 1,4-alpha-D-Glucan:1,4-alpha-D-glucan 6-alpha-D-(1,4-alpha-D-glucano)-transferase (EC 2.4.1.18), encoded by Jden_1729.
- starch <=> starch + H2O in the intracellular. 1,4-alpha-D-Glucan glucanohydrolase (EC 3.2.1.1), encoded by Jden_1728 or Jden_1926.
- linear maltodextrin + alpha-D-glucose 1-phosphate(2-) <=> starch + phosphate in the intracellular. 1,4-alpha-D-Glucan:orthophosphate alpha-D-glucosyltransferase (EC 2.4.1.1), encoded by Jden_0674.
- alpha,alpha-trehalose <=> starch in the intracellular. R09995, encoded by Jden_1726.
- maltose <=> D-glucopyranose + linear maltodextrin in the intracellular. 1,4-alpha-D-Glucan:1,4-alpha-D-glucan 4-alpha-D-glycosyltransferase (EC 2.4.1.25), encoded by Jden_0941 or Jden_1529.
- linear maltodextrin + phosphate <=> alpha-maltose 1-phosphate + linear maltodextrin in the intracellular. alpha-maltose 1-phosphate:(1->4)-alpha-D-glucan 4-alpha-D-maltosyltransferase (EC 2.4.99.16), encoded by Jden_1727.
- H(+) + alpha,alpha-trehalose + ADP <=> D-glucopyranose + ADP-D-glucose in the intracellular. ADP-glucose: D-glucose 1-alpha-D-glucosyltransferase (EC 2.4.1.245), encoded by MetaCyc_GH77_1785_MONOMER.
- H(+) + alpha-D-glucose 6-phosphate(2-) + ADP <=> ATP + alpha-D-glucose in the intracellular. ATP:alpha-D-glucose 6-phosphotransferase (EC 2.7.1.1, 2.7.1.2), encoded by Jden_0238 or Jden_1441 or Jden_1492.
- sucrose + H2O <=> beta-D-fructofuranose + alpha-D-glucose in the intracellular. sucrose alpha-glucohydrolase (EC 3.2.1.20, 3.2.1.21, 3.2.1.22, 3.2.1.26, 3.2.1.48), encoded by Jden_1529.
- H2O + D-glucoside <=> a primary alcohol + alpha-D-glucose in the intracellular. D-Glucoside glucohydrolase (EC 3.2.1.21), encoded by Jden_0198 or Jden_0471 or Jden_0472 or Jden_1754 or Jden_1770 or Jden_1879 or Jden_2069 or Jden_2534.
- maltose + H2O <=> 2 alpha-D-glucose in the intracellular. maltose glucohydrolase (EC 3.2.1.20), encoded by Jden_1529 or Jden_0941.
- H2O + alpha-D-glucose 6-phosphate(2-) <=> phosphate + alpha-D-glucose in the intracellular. alpha-D-Glucose 6-phosphate phosphohydrolase (EC 3.1.3.9), encoded by Jden_0238 or Jden_1441 or Jden_1492.
- H(+) + ADP + beta-D-fructofuranose 6-phosphate(2-) <=> beta-D-fructofuranose + ATP in the intracellular. ATP:D-fructose 6-phosphotransferase (EC 2.7.1.1, 2.7.1.4), encoded by Jden_0744.
- H(+) + UDP + alpha,alpha-trehalose 6-phosphate(2-) <=> alpha-D-glucose 6-phosphate(2-) + UDP-D-glucose(2-) in the intracellular. UDPglucose:D-glucose-6-phosphate 1-alpha-D-glucosyltransferase (EC 2.4.1.15), encoded by Jden_2063 or MetaCyc_GH77_2125_MONOMER.
- H2O + UDP-D-glucose(2-) + 2 NAD(+) <=> 3 H(+) + 2 NADH(2-) + UDP-alpha-D-glucuronate(3-) in the intracellular. UDP-glucose:NAD+ 6-oxidoreductase (EC 1.1.1.22), encoded by Jden_0034 or MetaCyc_GH77_37_MONOMER.
- H2O + alpha,alpha-trehalose 6-phosphate(2-) <=> alpha,alpha-trehalose + phosphate in the intracellular. Trehalose-6-phosphate phosphohydrolase (EC 3.1.3.12), encoded by Jden_2064 or MetaCyc_GH77_2126_MONOMER.
- 2 H(+) + alpha,alpha-trehalose 6-phosphate(2-) + Protein histidine <=> alpha,alpha-trehalose + Protein N(pi)-phospho-L-histidine in the intracellular. R02780 (EC 2.7.1.69), encoded by Jden_0939.
- 2 H(+) + maltose 6'-phosphate(2-) + Protein histidine <=> maltose + Protein N(pi)-phospho-L-histidine in the intracellular. Protein-N(pai)-phosphohistidine:sugar N(pai)-phosphotransferase (EC 2.7.1.69), encoded by Jden_0939.
- alpha,alpha-trehalose <=> maltose in the intracellular. Maltose alpha-D-glucosylmutase (EC 5.4.99.16, 5.4.99.6), encoded by Jden_1728.
- beta-D-glucose 1-phosphate(2-) <=> beta-D-glucose 6-phosphate(2-) in the intracellular. beta-D-Glucose 1-phosphate 1,6-phosphomutase (EC 5.4.2.6), encoded by MetaCyc_GH77_2259_MONOMER.
- H2O + Cellulose <=> beta-D-glucose + Cellulose in the intracellular. 1,4-beta-D-Glucan glucohydrolase (EC 3.2.1.21), encoded by Jden_0198 or Jden_0471 or Jden_0472 or Jden_1754 or Jden_1770 or Jden_1879 or Jden_2069 or Jden_2534.
- H2O + cellobiose <=> 2 beta-D-glucose in the intracellular. cellobiose glucohydrolase (EC 3.2.1.21), encoded by Jden_0198 or Jden_0471 or Jden_0472 or Jden_1754 or Jden_1770 or Jden_1879 or Jden_2069 or Jden_2534.
- H2O + Cellulose <=> cellobiose + Cellulose in the intracellular. 1,4-(1,3;1,4)-beta-D-Glucan 4-glucanohydrolase (EC 3.2.1.4, 3.2.1.91), encoded by Jden_0538.
- H2O + 1,4-beta-D-Xylan <=> D-xylose + 1,4-beta-D-Xylan in the intracellular. D-xylose xylohydrolase (EC 3.2.1.37), encoded by Jden_2398.

Subsystem: Starch and sucrose metabolism